# Cardiolipin Biosynthesis CL(20:5(5Z,8Z,11Z,14Z,17Z)/16:0/20:2(11Z,14Z)/16:1(9Z)) (SMP0682190)

Organism: Rattus norvegicus
Category: Metabolite Pathway / Metabolic

## Description
Cardiolipin (CL) is an important component of the inner mitochondrial membrane where it constitutes about 20% of the total lipid composition. It is essential for the optimal function of numerous enzymes that are involved in mitochondrial energy metabolism (Wikipedia). Cardiolipin biosynthesis occurs mainly in the mitochondria, but there also exists an alternative synthesis route for CDP-diacylglycerol that takes place in the endoplasmic reticulum. This second route may supplement this pathway. All membrane-localized enzymes are coloured dark green in the image. First, dihydroxyacetone phosphate (or glycerone phosphate) from glycolysis is used by the cytosolic enzyme glycerol-3-phosphate dehydrogenase [NAD(+)] to synthesize sn-glycerol 3-phosphate. Second, the mitochondrial outer membrane enzyme glycerol-3-phosphate acyltransferase esterifies an acyl-group to the sn-1 position of sn-glycerol 3-phosphate to form 1-acyl-sn-glycerol 3-phosphate (lysophosphatidic acid or LPA). Third, the enzyme 1-acyl-sn-glycerol-3-phosphate acyltransferase converts LPA into phosphatidic acid (PA or 1,2-diacyl-sn-glycerol 3-phosphate) by esterifying an acyl-group to the sn-2 position of the glycerol backbone. PA is then transferred to the inner mitochondrial membrane to continue cardiolipin synthesis. Fourth, magnesium-dependent phosphatidate cytidylyltransferase catalyzes the conversion of PA into CDP-diacylglycerol. Fifth, CDP-diacylglycerol--glycerol-3-phosphate 3-phosphatidyltransferase synthesizes phosphatidylglycerophosphate (PGP). Sixth, phosphatidylglycerophosphatase and protein-tyrosine phosphatase dephosphorylates PGP to form phosphatidylglycerol (PG). Last, cardiolipin synthase catalyzes the synthesis of cardiolipin by transferring a phosphatidyl group from a second CDP-diacylglycerol to PG. It requires a divalent metal cation cofactor.

## References
PMID 15057822, PMID 22673903, PMID 15489334, PMID 15632090